Transport reactions in Homo sapiens (part 21 of 22)
Subsystem of blankName (saracardoso/Metabolic_Models), a genome-scale metabolic model of Homo sapiens. It holds 4034 reactions and 586 genes.

- H2O + L-Prolinylglycine -> glycine + proline in the cytosol. Hydrolysis of Glycylproline, encoded by PEPD. PMID 15552267. MetaNetX MNXR95829. Closed in the default model.
- L-Prolinylglycine [cytosol] -> L-Prolinylglycine [extracellular]. Transport of Prolylglycine, no gene assigned. PMID 24870542. Closed in the default model.
- ATP [cytosol] + H2O [cytosol] + retinal [extracellular] -> ADP [cytosol] + H+ [cytosol] + Pi [cytosol] + retinal [cytosol]. Vitamin Transport by ABCa4, encoded by ABCA4. Closed in the default model.
- retinal [cytosol] <-> retinal [extracellular]. Transport of Retinal, no gene assigned. PMID 24870542.
- Na+ [cytosol] + O-propanoylcarnitine [cytosol] -> Na+ [extracellular] + O-propanoylcarnitine [extracellular]. Transport of O-Propanoylcarnitine, encoded by SLC22A5.
- O-propanoylcarnitine [extracellular] -> O-propanoylcarnitine [cytosol]. Transport of O-Propanoylcarnitine, no gene assigned. Closed in the default model.
- O-propanoylcarnitine [cytosol] -> O-propanoylcarnitine [extracellular]. Transport of O-Propanoylcarnitine, Sodium Symport, no gene assigned. Closed in the default model.
- (6Z,9Z)-octadecadienoylcarnitine [cytosol] + Na+ [cytosol] -> Na+ [extracellular] + (6Z,9Z)-octadecadienoylcarnitine [extracellular]. Transport of 6Z,9Z-Octadecadienoylcarnitine, encoded by SLC22A5.
- (6Z,9Z)-octadecadienoylcarnitine [extracellular] <-> (6Z,9Z)-octadecadienoylcarnitine [cytosol]. Transport of 6Z,9Z-Octadecadienoylcarnitine, no gene assigned.
- Na+ [cytosol] + octadecenoylcarnitine(5) [cytosol] -> Na+ [extracellular] + octadecenoylcarnitine(5) [extracellular]. Transport of L-Oleoylcarnitine, encoded by SLC22A5.
- octadecenoylcarnitine(5) [extracellular] <-> octadecenoylcarnitine(5) [cytosol]. Transport of L-Oleoylcarnitine, no gene assigned.
- Na+ [cytosol] + stearoylcarnitine [cytosol] -> Na+ [extracellular] + stearoylcarnitine [extracellular]. Transport of O-Octadecanoyl-R-Carnitine, encoded by SLC22A5.
- stearoylcarnitine [extracellular] <-> stearoylcarnitine [cytosol]. Transport of O-Octadecanoyl-R-Carnitine, no gene assigned.
- Na+ [cytosol] + palmitoleoyl-carnitine [cytosol] -> Na+ [extracellular] + palmitoleoyl-carnitine [extracellular]. Transport of Palmitoleoyl-Carnitine, encoded by SLC22A5.
- palmitoleoyl-carnitine [extracellular] <-> palmitoleoyl-carnitine [cytosol]. Transport of Palmitoleoyl-Carnitine, no gene assigned.
- (9E)-octadecenoylcarnitine [cytosol] + Na+ [cytosol] -> Na+ [extracellular] + (9E)-octadecenoylcarnitine [extracellular]. Transport of Elaidic Carnitine, Sodium Symport (EC 3.1.1.4), no gene assigned. Closed in the default model.
- (9E)-octadecenoylcarnitine [cytosol] <-> (9E)-octadecenoylcarnitine [extracellular]. Transport of Elaidic Carnitine by Diffusion, no gene assigned.
- (9E)-octadecenoylcarnitine [extracellular] -> (9E)-octadecenoylcarnitine [cytosol]. Transport of Elaidic Carnitine, no gene assigned. Closed in the default model.
- Na+ [cytosol] + tetradecenoylcarnitine(5) [cytosol] -> Na+ [extracellular] + tetradecenoylcarnitine(5) [extracellular]. Transport of Tetradecanoyl Carnitine, Sodium Symport (EC 3.1.1.4), no gene assigned. Closed in the default model.
- tetradecenoylcarnitine(5) [extracellular] <-> tetradecenoylcarnitine(5) [cytosol]. Transport of Tetradecanoyl Carnitine, no gene assigned.
- 12(S)-HPETE [cytosol] + ATP [cytosol] + H2O [cytosol] -> 12(S)-HPETE [extracellular] + ADP [cytosol] + H+ [cytosol] + Pi [cytosol]. Transport of 12-Hydroperoxyeicosa-5, 8, 10, 14-Tetraenoate, by FATP (EC 3.1.1.4), no gene assigned. PMID 9831619, 5555776, 23104810. Closed in the default model.
- 12(S)-HPETE [extracellular] -> 12(S)-HPETE [cytosol]. Transport of 12-Hydroperoxyeicosa-5, 8, 10, 14-Tetraenoate, by Diffusion, no gene assigned. PMID 17494091, 17164132, 8593700.
- 15(S)-HPETE [cytosol] + ATP [cytosol] + H2O [cytosol] -> ADP [cytosol] + H+ [cytosol] + Pi [cytosol] + 15(S)-HPETE [extracellular]. Transport of 15(S)-HPETE, Active Transport (EC 3.1.1.4), no gene assigned. PMID 23104810. Closed in the default model.
- 15(S)-HPETE [extracellular] -> 15(S)-HPETE [cytosol]. Transport of 15(S)-HPETE, Diffusion, no gene assigned. PMID 17494091, 17164132, 8593700.
- 5-aminolevulinate [cytosol] + 2 H+ [cytosol] -> 2 H+ [extracellular] + 5-aminolevulinate [extracellular]. Transport of 5-Amino-4-Oxopentanoate, Proton Symport (EC 3.1.1.4), no gene assigned. PMID 11752223. Closed in the default model.
- H+ [extracellular] + 5-aminolevulinate [extracellular] -> 5-aminolevulinate [cytosol] + H+ [cytosol]. 5-Aminolevulinate Transport in via Proton Symport, no gene assigned. PMID 21749716. MetaNetX MNXR95061.
- 11,12-EET [cytosol] + ATP [cytosol] + H2O [cytosol] -> ADP [cytosol] + H+ [cytosol] + Pi [cytosol] + 11,12-EET [extracellular]. Transport of 11, 12-EET, FATP, no gene assigned. PMID 23104810. Closed in the default model.
- 11,12-EET [extracellular] -> 11,12-EET [cytosol]. Transport of 11, 12-EET, Diffusion, no gene assigned. PMID 17494091, 17164132, 8593700.
- 14,15-EET [cytosol] + ATP [cytosol] + H2O [cytosol] -> ADP [cytosol] + H+ [cytosol] + Pi [cytosol] + 14,15-EET [extracellular]. Transport of 14, 15-EET, Active Transport, no gene assigned. PMID 9831619, 5555776, 23104810. Closed in the default model.
- 14,15-EET [extracellular] -> 14,15-EET [cytosol]. Transport of 14, 15-EET, Diffusion, no gene assigned. PMID 17494091, 17164132, 8593700.
- 12(S)-HHT [cytosol] + ATP [cytosol] + H2O [cytosol] -> ADP [cytosol] + H+ [cytosol] + Pi [cytosol] + 12(S)-HHT [extracellular]. Transport of 12S-HHT, FATP, no gene assigned. PMID 24653705, 9831619, 5555776, 23104810. Closed in the default model.
- 12(S)-HHT [extracellular] -> 12(S)-HHT [cytosol]. Transport of 12S-HHT by Diffusion, no gene assigned. PMID 17494091, 17164132, 8593700.
- 15(S)-HETrE [cytosol] + ATP [cytosol] + H2O [cytosol] -> ADP [cytosol] + H+ [cytosol] + Pi [cytosol] + 15(S)-HETrE [extracellular]. Transport of 15-Hydroxy- (8Z, 11Z, 13E)-Eicosatrienoate, Active Transport, no gene assigned. PMID 24653705, 9831619, 5555776, 23104810. Closed in the default model.
- ATP [cytosol] + H2O [cytosol] + 15(S)-HETrE [extracellular] -> 15(S)-HETrE [cytosol] + ADP [cytosol] + H+ [cytosol] + Pi [cytosol]. Transport of 15-Hydroxy- (8Z, 11Z, 13E)-Eicosatrienoate, Active, encoded by SLC27A5 or SLC27A6 or SLC27A1 or SLC27A2 or SLC27A3 or SLC27A4. PMID 16868315, 17901542, 16357361, 17495600.
- 15(S)-HEPE [cytosol] + ATP [cytosol] + H2O [cytosol] -> ADP [cytosol] + H+ [cytosol] + Pi [cytosol] + 15(S)-HEPE [extracellular]. Transport of 15(S)-HEPE, Active Transport, no gene assigned. PMID 24653705, 9831619, 5555776, 23104810. Closed in the default model.
- 15(S)-HEPE [extracellular] -> 15(S)-HEPE [cytosol]. Transport of 15(S)-HEPE, Diffusion, no gene assigned. PMID 17494091, 17164132, 8593700.
- 14,15-DiHETE [cytosol] + ATP [cytosol] + H2O [cytosol] -> ADP [cytosol] + H+ [cytosol] + Pi [cytosol] + 14,15-DiHETE [extracellular]. Transport of 14, 15-DIHETE, Active Transport, no gene assigned. PMID 24653705, 9831619, 5555776, 23104810.
- 14,15-DiHETE [extracellular] -> 14,15-DiHETE [cytosol]. Transport of 14, 15-DIHETE, Diffusion, no gene assigned. PMID 17494091, 17164132, 8593700. Closed in the default model.
- chloride [extracellular] + malonate [cytosol] -> chloride [cytosol] + malonate [extracellular]. Malonate Transport, Antiport with Chloride, no gene assigned. PMID 3627105. Closed in the default model.
- P-Cresol Sulfate [cytosol] -> P-Cresol Sulfate [extracellular]. Secretion of P-Cresol Sulfate, no gene assigned. PMID 21343587. Closed in the default model.
- P-Cresol Sulfate [extracellular] -> P-Cresol Sulfate [cytosol]. Uptake of P-Cresol Sulfate, no gene assigned. PMID 21343587. Closed in the default model.
- 3-Hydroxycinnamic Acid [extracellular] -> 3-Hydroxycinnamic Acid [cytosol]. 3-Hydroxycinnamic Acid Uptake, no gene assigned. PMID 12904817. Closed in the default model.
- 3-Hydroxycinnamic Acid [cytosol] -> 3-Hydroxycinnamic Acid [extracellular]. 3-Hydroxycinanmic Acid Secretion, no gene assigned. PMID 12904817. Closed in the default model.
- 3-Hydroxyphenylpropionic Acid (3-Hppa) [extracellular] -> 3-Hydroxyphenylpropionic Acid (3-Hppa) [cytosol]. 3-Hydroxyphenylpropionic Acid Uptake, no gene assigned. PMID 12904817, 12663291. Closed in the default model.
- 3-Hydroxyphenylpropionic Acid (3-Hppa) [cytosol] -> 3-Hydroxyphenylpropionic Acid (3-Hppa) [extracellular]. 3-Hydroxyphenylpropionic Acid Secretion, no gene assigned. PMID 12904817, 12663291. Closed in the default model.
- normetanephrine [extracellular] -> normetanephrine [cytosol]. Transport of L-Normetanephrine, no gene assigned. PMID 24870542. Closed in the default model.
- 2 ATP [cytosol] + 2 H2O [cytosol] + 3 normetanephrine [cytosol] -> 2 ADP [cytosol] + 2 H+ [cytosol] + 2 Pi [cytosol] + 3 normetanephrine [extracellular]. L-Normetanephrine Seceretion via Secretory Vesicle (ATP Driven), no gene assigned. PMID 21749716. MetaNetX MNXR102002.
- H+ [extracellular] + N-acetylneuraminate [extracellular] -> H+ [cytosol] + N-acetylneuraminate [cytosol]. N-Acetylneuraminate Proton Symport (EC 3.1.4.12), no gene assigned. PMID 21749716. Rhea 28989, 28987; MetaNetX MNXR95291. Closed in the default model.
- N-acetylneuraminate [cytosol] -> N-acetylneuraminate [extracellular]. N-Acetylneuraminate Export, no gene assigned. PMID 25901891. Rhea 28992, 28991.
- PI pool [cytosol] -> PI pool [extracellular]. Transport of 1-Phosphatidyl-1D-Myo-Inositol, no gene assigned. PMID 8145081. Closed in the default model.
- PI pool [extracellular] -> PI pool [cytosol]. Transport of 1-Phosphatidyl-1D-Myo-Inositol, Vescicular (EC 3.6.3.44, 3.6.3.1), no gene assigned. PMID 10856719.
- 1-Palmitoylglycerophosphoinositol [cytosol] -> 1-Palmitoylglycerophosphoinositol [extracellular]. Transport of 1-Palmitoylglycerophosphoinositol, no gene assigned. PMID 8145081. Closed in the default model.
- 1-Palmitoylglycerophosphoinositol [extracellular] -> 1-Palmitoylglycerophosphoinositol [cytosol]. Transport of 1-Palmitoylglycerophosphoinositol, Vescicular, no gene assigned. PMID 10856719. Closed in the default model.
- 1-Arachidonoylglycerophosphoinositol [cytosol] -> 1-Arachidonoylglycerophosphoinositol [extracellular]. Transport of 1-Arachidonoylglycerophosphoinositol, no gene assigned. PMID 8145081. Closed in the default model.
- 1-Arachidonoylglycerophosphoinositol [extracellular] -> 1-Arachidonoylglycerophosphoinositol [cytosol]. Transport of 1-Arachidonoylglycerophosphoinositol, Vescicular, no gene assigned. PMID 10856719. Closed in the default model.
- 1-Stearoylglycerophosphoinositol [cytosol] -> 1-Stearoylglycerophosphoinositol [extracellular]. Transport of 1-Stearoylglycerophosphoinositol, no gene assigned. PMID 8145081. Closed in the default model.
- 1-Stearoylglycerophosphoinositol [extracellular] -> 1-Stearoylglycerophosphoinositol [cytosol]. Transport of 1-Stearoylglycerophosphoinositol, Vescicular, no gene assigned. PMID 10856719. Closed in the default model.
- ATP [cytosol] + H2O [cytosol] + 1-Docosahexenoylglycerophosphocholine (Delta 4, 7, 10, 13, 16, 19), Sn1-Lpc (22:6) [cytosol] -> ADP [cytosol] + H+ [cytosol] + Pi [cytosol] + 1-Docosahexenoylglycerophosphocholine (Delta 4, 7, 10, 13, 16, 19), Sn1-Lpc (22:6) [extracellular]. Transport of 1-Docosahexenoylglycerophosphocholine (Delta 4, 7, 10, 13, 16, 19), Sn1-Lpc (22:6) (EC 3.6.3.44, 3.6.3.1), encoded by ABCB4 or ATP8B1 or ATP8B2 or ABCA1 or ATP10A. PMID 9070263, 11355874, 25947375. Closed in the default model.
- 1-Docosahexenoylglycerophosphocholine (Delta 4, 7, 10, 13, 16, 19), Sn1-Lpc (22:6) [extracellular] -> 1-Docosahexenoylglycerophosphocholine (Delta 4, 7, 10, 13, 16, 19), Sn1-Lpc (22:6) [cytosol]. Transport of 1-Docosahexenoylglycerophosphocholine (Delta 4, 7, 10, 13, 16, 19), Sn1-Lpc (22:6), Vescicular (EC 3.6.3.44, 3.6.3.1), no gene assigned. PMID 10856719. Closed in the default model.
- ATP [cytosol] + H2O [cytosol] + 2-Linoleoylglycerophosphocholine [cytosol] -> ADP [cytosol] + H+ [cytosol] + Pi [cytosol] + 2-Linoleoylglycerophosphocholine [extracellular]. Transport of 2-Linoleoylglycerophosphocholine (EC 3.6.3.44, 3.6.3.1), encoded by ABCB4 or ATP8B1 or ATP8B2 or ABCA1 or ATP10A. PMID 9070263, 11355874, 25947375. Closed in the default model.
- 2-Linoleoylglycerophosphocholine [extracellular] -> 2-Linoleoylglycerophosphocholine [cytosol]. Transport of 2-Linoleoylglycerophosphocholine, Vescicular, no gene assigned. PMID 10856719. Closed in the default model.
- ATP [cytosol] + H2O [cytosol] + 2-Oleoylglycerophosphocholine [cytosol] -> ADP [cytosol] + H+ [cytosol] + Pi [cytosol] + 2-Oleoylglycerophosphocholine [extracellular]. Transport of 2-Oleoylglycerophosphocholine (EC 3.6.3.44, 3.6.3.1), encoded by ABCB4 or ATP8B1 or ATP8B2 or ABCA1 or ATP10A. PMID 9070263, 11355874, 25947375. Closed in the default model.
- 2-Oleoylglycerophosphocholine [extracellular] -> 2-Oleoylglycerophosphocholine [cytosol]. Transport of 2-Oleoylglycerophosphocholine, Vescicular, no gene assigned. PMID 10856719. Closed in the default model.
- ATP [cytosol] + H2O [cytosol] + 2-Stearoylglycerophosphocholine [cytosol] -> ADP [cytosol] + H+ [cytosol] + Pi [cytosol] + 2-Stearoylglycerophosphocholine [extracellular]. Transport of 2-Stearoylglycerophosphocholine (EC 3.6.3.44, 3.6.3.1), encoded by ABCB4 or ATP8B1 or ATP8B2 or ABCA1 or ATP10A. PMID 9070263, 11355874, 25947375. Closed in the default model.
- 2-Stearoylglycerophosphocholine [extracellular] -> 2-Stearoylglycerophosphocholine [cytosol]. Transport of 2-Stearoylglycerophosphocholine, Vescicular, no gene assigned. PMID 10856719. Closed in the default model.
- ATP [cytosol] + H2O [cytosol] + 1-Arachidonoyl-Glycero-3-Phosphocholine [cytosol] -> ADP [cytosol] + H+ [cytosol] + Pi [cytosol] + 1-Arachidonoyl-Glycero-3-Phosphocholine [extracellular]. Transport of 1-Arachidonoyl-Glycero-3-Phosphocholine (EC 3.6.3.44, 3.6.3.1), encoded by ABCB4 or ATP8B1 or ATP8B2 or ABCA1 or ATP10A. PMID 9070263, 11355874, 25947375. Closed in the default model.
- 1-Arachidonoyl-Glycero-3-Phosphocholine [extracellular] -> 1-Arachidonoyl-Glycero-3-Phosphocholine [cytosol]. Transport of 1-Arachidonoyl-Glycero-3-Phosphocholine, Vescicular, no gene assigned. PMID 10856719. Closed in the default model.
- ATP [cytosol] + H2O [cytosol] + 1-Docosahexaenoylglycerophosphocholine [cytosol] -> ADP [cytosol] + H+ [cytosol] + Pi [cytosol] + 1-Docosahexaenoylglycerophosphocholine [extracellular]. Transport of 1-Docosahexaenoylglycerophosphocholine (EC 3.6.3.44, 3.6.3.1), encoded by ABCB4 or ATP8B1 or ATP8B2 or ABCA1 or ATP10A. PMID 9070263, 11355874, 25947375. Closed in the default model.
- 1-Docosahexaenoylglycerophosphocholine [extracellular] -> 1-Docosahexaenoylglycerophosphocholine [cytosol]. Transport of 1-Docosahexaenoylglycerophosphocholine, Vescicular, no gene assigned. PMID 10856719. Closed in the default model.
- ATP [cytosol] + H2O [cytosol] + 1-Eicosadienoylglycerophosphocholine (Delta 11,14) [cytosol] -> ADP [cytosol] + H+ [cytosol] + Pi [cytosol] + 1-Eicosadienoylglycerophosphocholine (Delta 11,14) [extracellular]. Transport of 1-Eicosadienoylglycerophosphocholine (Delta 11, 14) (EC 3.6.3.44, 3.6.3.1), encoded by ABCB4 or ATP8B1 or ATP8B2 or ABCA1 or ATP10A. PMID 9070263, 11355874, 25947375. Closed in the default model.
- 1-Eicosadienoylglycerophosphocholine (Delta 11,14) [extracellular] -> 1-Eicosadienoylglycerophosphocholine (Delta 11,14) [cytosol]. Transport of 1-Eicosadienoylglycerophosphocholine (Delta 11, 14), Vescicular, no gene assigned. PMID 10856719. Closed in the default model.
- ATP [cytosol] + H2O [cytosol] + 1-Eicosatrienoylglycerophosphocholine (Delta 11, 14, 17) [cytosol] -> ADP [cytosol] + H+ [cytosol] + Pi [cytosol] + 1-Eicosatrienoylglycerophosphocholine (Delta 11, 14, 17) [extracellular]. Transport of 1-Eicosatrienoylglycerophosphocholine (Delta 11, 14, 17) (EC 3.6.3.44, 3.6.3.1), encoded by ABCB4 or ATP8B1 or ATP8B2 or ABCA1 or ATP10A. PMID 9070263, 11355874, 25947375. Closed in the default model.
- 1-Eicosatrienoylglycerophosphocholine (Delta 11, 14, 17) [extracellular] -> 1-Eicosatrienoylglycerophosphocholine (Delta 11, 14, 17) [cytosol]. Transport of 1-Eicosatrienoylglycerophosphocholine (Delta 11, 14, 17), Vescicular, no gene assigned. PMID 10856719. Closed in the default model.
- ATP [cytosol] + H2O [cytosol] + 1-Heptadecanoylglycerophosphocholine [cytosol] -> ADP [cytosol] + H+ [cytosol] + Pi [cytosol] + 1-Heptadecanoylglycerophosphocholine [extracellular]. Transport of 1-Heptadecanoylglycerophosphocholine (EC 3.6.3.44, 3.6.3.1), encoded by ABCB4 or ATP8B1 or ATP8B2 or ABCA1 or ATP10A. PMID 9070263, 11355874, 25947375. Closed in the default model.
- 1-Heptadecanoylglycerophosphocholine [extracellular] -> 1-Heptadecanoylglycerophosphocholine [cytosol]. Transport of 1-Heptadecanoylglycerophosphocholine, Vescicular, no gene assigned. PMID 10856719. Closed in the default model.
- ATP [cytosol] + H2O [cytosol] + 1-Linoleoylglycerophosphocholine (Delta 9,12) [cytosol] -> ADP [cytosol] + H+ [cytosol] + Pi [cytosol] + 1-Linoleoylglycerophosphocholine (Delta 9,12) [extracellular]. Transport of 1-Linoleoylglycerophosphocholine (Delta 9, 12) (EC 3.6.3.44, 3.6.3.1), encoded by ABCB4 or ATP8B1 or ATP8B2 or ABCA1 or ATP10A. PMID 9070263, 11355874, 25947375. Closed in the default model.
- 1-Linoleoylglycerophosphocholine (Delta 9,12) [extracellular] -> 1-Linoleoylglycerophosphocholine (Delta 9,12) [cytosol]. Transport of 1-Linoleoylglycerophosphocholine (Delta 9, 12), Vescicular (EC 3.6.3.44, 3.6.3.1), no gene assigned. PMID 10856719. Closed in the default model.
- ATP [cytosol] + H2O [cytosol] + 1-Myristoylglycerophosphocholine [cytosol] -> ADP [cytosol] + H+ [cytosol] + Pi [cytosol] + 1-Myristoylglycerophosphocholine [extracellular]. Transport of 1-Myristoylglycerophosphocholine (EC 3.6.3.44, 3.6.3.1), encoded by ABCB4 or ATP8B1 or ATP8B2 or ABCA1 or ATP10A. PMID 9070263, 11355874, 25947375. Closed in the default model.
- 1-Myristoylglycerophosphocholine [extracellular] -> 1-Myristoylglycerophosphocholine [cytosol]. Transport of 1-Myristoylglycerophosphocholine, Vescicular, no gene assigned. PMID 10856719. Closed in the default model.
- ATP [cytosol] + H2O [cytosol] + 1-Pentadecanoylglycerophosphocholine, Sn1-Lpc (15:0) [cytosol] -> ADP [cytosol] + H+ [cytosol] + Pi [cytosol] + 1-Pentadecanoylglycerophosphocholine, Sn1-Lpc (15:0) [extracellular]. Transport of 1-Pentadecanoylglycerophosphocholine, Sn1-Lpc (15:0) (EC 3.6.3.44, 3.6.3.1), encoded by ABCB4 or ATP8B1 or ATP8B2 or ABCA1 or ATP10A. PMID 9070263, 11355874, 25947375. Closed in the default model.
- 1-Pentadecanoylglycerophosphocholine, Sn1-Lpc (15:0) [extracellular] -> 1-Pentadecanoylglycerophosphocholine, Sn1-Lpc (15:0) [cytosol]. Transport of 1-Pentadecanoylglycerophosphocholine, Sn1-Lpc (15:0), Vescicular, no gene assigned. PMID 10856719. Closed in the default model.
- ATP [cytosol] + H2O [cytosol] + 1-Octadeca-Trienoylglycerophosphocholine, Sn1-Lpc (18:3, Delta 9, 12, 15) [cytosol] -> ADP [cytosol] + H+ [cytosol] + Pi [cytosol] + 1-Octadeca-Trienoylglycerophosphocholine, Sn1-Lpc (18:3, Delta 9, 12, 15) [extracellular]. Transport of 1-Octadeca-Trienoylglycerophosphocholine, Sn1-Lpc (18:3, Delta 9, 12, 15) (EC 3.6.3.44, 3.6.3.1), encoded by ABCB4 or ATP8B1 or ATP8B2 or ABCA1 or ATP10A. PMID 9070263, 11355874, 25947375. Closed in the default model.
- 1-Octadeca-Trienoylglycerophosphocholine, Sn1-Lpc (18:3, Delta 9, 12, 15) [extracellular] -> 1-Octadeca-Trienoylglycerophosphocholine, Sn1-Lpc (18:3, Delta 9, 12, 15) [cytosol]. Transport of 1-Octadeca-Trienoylglycerophosphocholine, Sn1-Lpc (18:3, Delta 9, 12, 15), Vescicular, no gene assigned. PMID 10856719. Closed in the default model.
- ATP [cytosol] + H2O [cytosol] + 1-Octadeca-Trienoylglycerophosphocholine, Sn1-Lpc (18:3, Delta 6, 9, 12) [cytosol] -> ADP [cytosol] + H+ [cytosol] + Pi [cytosol] + 1-Octadeca-Trienoylglycerophosphocholine, Sn1-Lpc (18:3, Delta 6, 9, 12) [extracellular]. Transport of 1-Octadeca-Trienoylglycerophosphocholine, Sn1-Lpc (18:3, Delta 6, 9, 12) (EC 3.6.3.44, 3.6.3.1), encoded by ABCB4 or ATP8B1 or ATP8B2 or ABCA1 or ATP10A. PMID 9070263, 11355874, 25947375. Closed in the default model.
- 1-Octadeca-Trienoylglycerophosphocholine, Sn1-Lpc (18:3, Delta 6, 9, 12) [extracellular] -> 1-Octadeca-Trienoylglycerophosphocholine, Sn1-Lpc (18:3, Delta 6, 9, 12) [cytosol]. Transport of 1-Octadeca-Trienoylglycerophosphocholine, Sn1-Lpc (18:3, Delta 6, 9, 12), Vescicular, no gene assigned. PMID 10856719. Closed in the default model.
- ATP [cytosol] + H2O [cytosol] + 1-Nonadecanoylglycerophosphocholine, Sn1-Lpc (19:0) [cytosol] -> ADP [cytosol] + H+ [cytosol] + Pi [cytosol] + 1-Nonadecanoylglycerophosphocholine, Sn1-Lpc (19:0) [extracellular]. Transport of 1-NoNADecanoylglycerophosphocholine, Sn1-Lpc (19:0) (EC 3.6.3.44, 3.6.3.1), encoded by ABCB4 or ATP8B1 or ATP8B2 or ABCA1 or ATP10A. PMID 9070263, 11355874, 25947375. Closed in the default model.
- 1-Nonadecanoylglycerophosphocholine, Sn1-Lpc (19:0) [extracellular] -> 1-Nonadecanoylglycerophosphocholine, Sn1-Lpc (19:0) [cytosol]. Transport of 1-NoNADecanoylglycerophosphocholine, Sn1-Lpc (19:0), Vescicular (EC 3.6.3.44, 3.6.3.1), no gene assigned. PMID 10856719. Closed in the default model.
- ATP [cytosol] + H2O [cytosol] + 1-Eicosenoylglycerophosphocholine (Delta 11) ,Sn1-Lpc (20:1) [cytosol] -> ADP [cytosol] + H+ [cytosol] + Pi [cytosol] + 1-Eicosenoylglycerophosphocholine (Delta 11) ,Sn1-Lpc (20:1) [extracellular]. Transport of 1-Eicosenoylglycerophosphocholine (Delta 11) , Sn1-Lpc (20:1) (EC 3.6.3.44, 3.6.3.1), encoded by ABCB4 or ATP8B1 or ATP8B2 or ABCA1 or ATP10A. PMID 9070263, 11355874, 25947375. Closed in the default model.
- 1-Eicosenoylglycerophosphocholine (Delta 11) ,Sn1-Lpc (20:1) [extracellular] -> 1-Eicosenoylglycerophosphocholine (Delta 11) ,Sn1-Lpc (20:1) [cytosol]. Transport of 1-Eicosenoylglycerophosphocholine (Delta 11) , Sn1-Lpc (20:1), Vescicular (EC 3.6.3.44, 3.6.3.1), no gene assigned. PMID 10856719. Closed in the default model.
- ATP [cytosol] + H2O [cytosol] + 1-Dihomo-Linolenoylglycerophosphocholine (20:3, Delta 8, 11, 14), Lysopc A C20:3 [cytosol] -> ADP [cytosol] + H+ [cytosol] + Pi [cytosol] + 1-Dihomo-Linolenoylglycerophosphocholine (20:3, Delta 8, 11, 14), Lysopc A C20:3 [extracellular]. Transport of 1-Dihomo-Linolenoylglycerophosphocholine (20:3, Delta 8, 11, 14), Lysopc A C20:3 (EC 3.6.3.44, 3.6.3.1), encoded by ABCB4 or ATP8B1 or ATP8B2 or ABCA1 or ATP10A. PMID 9070263, 11355874, 25947375. Closed in the default model.
- 1-Dihomo-Linolenoylglycerophosphocholine (20:3, Delta 8, 11, 14), Lysopc A C20:3 [extracellular] -> 1-Dihomo-Linolenoylglycerophosphocholine (20:3, Delta 8, 11, 14), Lysopc A C20:3 [cytosol]. Transport of 1-Dihomo-Linolenoylglycerophosphocholine (20:3, Delta 8, 11, 14), Lysopc A C20:3, Vescicular (EC 3.6.3.44, 3.6.3.1), no gene assigned. PMID 10856719. Closed in the default model.
- ATP [cytosol] + H2O [cytosol] + 1-Eicosatetraenoylglycerophosphocholine (Delta 8, 11, 14, 17), Sn1-Lpc (20:4) [cytosol] -> ADP [cytosol] + H+ [cytosol] + Pi [cytosol] + 1-Eicosatetraenoylglycerophosphocholine (Delta 8, 11, 14, 17), Sn1-Lpc (20:4) [extracellular]. Transport of 1-Eicosatetraenoylglycerophosphocholine (Delta 8, 11, 14, 17), Sn1-Lpc (20:4) (EC 3.6.3.44, 3.6.3.1), encoded by ABCB4 or ATP8B1 or ATP8B2 or ABCA1 or ATP10A. PMID 9070263, 11355874, 25947375. Closed in the default model.
- 1-Eicosatetraenoylglycerophosphocholine (Delta 8, 11, 14, 17), Sn1-Lpc (20:4) [extracellular] -> 1-Eicosatetraenoylglycerophosphocholine (Delta 8, 11, 14, 17), Sn1-Lpc (20:4) [cytosol]. Transport of 1-Eicosatetraenoylglycerophosphocholine (Delta 8, 11, 14, 17), Sn1-Lpc (20:4), Vescicular (EC 3.6.3.44, 3.6.3.1), no gene assigned. PMID 10856719. Closed in the default model.
- ATP [cytosol] + H2O [cytosol] + 1-Eicosapentenoylglycerophosphocholine (Delta 5, 8, 11, 14, 17), Sn1-Lpc (20:5) [cytosol] -> ADP [cytosol] + H+ [cytosol] + Pi [cytosol] + 1-Eicosapentenoylglycerophosphocholine (Delta 5, 8, 11, 14, 17), Sn1-Lpc (20:5) [extracellular]. Transport of 1-Eicosapentenoylglycerophosphocholine (Delta 5, 8, 11, 14, 17), Sn1-Lpc (20:5) (EC 3.6.3.44, 3.6.3.1), encoded by ABCB4 or ATP8B1 or ATP8B2 or ABCA1 or ATP10A. PMID 9070263, 11355874, 25947375. Closed in the default model.
- 1-Eicosapentenoylglycerophosphocholine (Delta 5, 8, 11, 14, 17), Sn1-Lpc (20:5) [extracellular] -> 1-Eicosapentenoylglycerophosphocholine (Delta 5, 8, 11, 14, 17), Sn1-Lpc (20:5) [cytosol]. Transport of 1-Eicosapentenoylglycerophosphocholine (Delta 5, 8, 11, 14, 17), Sn1-Lpc (20:5), Vescicular (EC 3.6.3.44, 3.6.3.1), no gene assigned. PMID 10856719. Closed in the default model.
- ATP [cytosol] + H2O [cytosol] + 1-Docosatetraenoylglycerophosphocholine (Delta 7, 10, 13, 16), Sn1-Lpc (22:4) [cytosol] -> ADP [cytosol] + H+ [cytosol] + Pi [cytosol] + 1-Docosatetraenoylglycerophosphocholine (Delta 7, 10, 13, 16), Sn1-Lpc (22:4) [extracellular]. Transport of 1-Docosatetraenoylglycerophosphocholine (Delta 7, 10, 13, 16), Sn1-Lpc (22:4) (EC 3.6.3.44, 3.6.3.1), encoded by ABCB4 or ATP8B1 or ATP8B2 or ABCA1 or ATP10A. PMID 9070263, 11355874, 25947375. Closed in the default model.
- 1-Docosatetraenoylglycerophosphocholine (Delta 7, 10, 13, 16), Sn1-Lpc (22:4) [extracellular] -> 1-Docosatetraenoylglycerophosphocholine (Delta 7, 10, 13, 16), Sn1-Lpc (22:4) [cytosol]. Transport of 1-Docosatetraenoylglycerophosphocholine (Delta 7, 10, 13, 16), Sn1-Lpc (22:4), Vescicular (EC 3.6.3.44, 3.6.3.1), no gene assigned. PMID 10856719. Closed in the default model.
- ATP [cytosol] + H2O [cytosol] + 1-Docosapentenoylglycerophosphocholine (Delta 7, 10, 13, 16, 19), Sn1-Lpc (22:5)-W3 [cytosol] -> ADP [cytosol] + H+ [cytosol] + Pi [cytosol] + 1-Docosapentenoylglycerophosphocholine (Delta 7, 10, 13, 16, 19), Sn1-Lpc (22:5)-W3 [extracellular]. Transport of 1-Docosapentenoylglycerophosphocholine (Delta 7, 10, 13, 16, 19), Sn1-Lpc (22:5)-W3 (EC 3.6.3.44, 3.6.3.1), encoded by ABCB4 or ATP8B1 or ATP8B2 or ABCA1 or ATP10A. PMID 9070263, 11355874, 25947375. Closed in the default model.
- 1-Docosapentenoylglycerophosphocholine (Delta 7, 10, 13, 16, 19), Sn1-Lpc (22:5)-W3 [extracellular] -> 1-Docosapentenoylglycerophosphocholine (Delta 7, 10, 13, 16, 19), Sn1-Lpc (22:5)-W3 [cytosol]. Transport of 1-Docosapentenoylglycerophosphocholine (Delta 7, 10, 13, 16, 19), Sn1-Lpc (22:5)-W3, Vescicular (EC 3.6.3.44, 3.6.3.1), no gene assigned. PMID 10856719. Closed in the default model.
- ATP [cytosol] + H2O [cytosol] + 1-Docosapentenoylglycerophosphocholine (Delta 4, 7, 10, 13, 16), Sn1-Lpc (22:5)-W6 [cytosol] -> ADP [cytosol] + H+ [cytosol] + Pi [cytosol] + 1-Docosapentenoylglycerophosphocholine (Delta 4, 7, 10, 13, 16), Sn1-Lpc (22:5)-W6 [extracellular]. Transport of 1-Docosapentenoylglycerophosphocholine (Delta 4, 7, 10, 13, 16), Sn1-Lpc (22:5)-W6 (EC 3.6.3.44, 3.6.3.1), encoded by ABCB4 or ATP8B1 or ATP8B2 or ABCA1 or ATP10A. PMID 9070263, 11355874, 25947375. Closed in the default model.
- 1-Docosapentenoylglycerophosphocholine (Delta 4, 7, 10, 13, 16), Sn1-Lpc (22:5)-W6 [extracellular] -> 1-Docosapentenoylglycerophosphocholine (Delta 4, 7, 10, 13, 16), Sn1-Lpc (22:5)-W6 [cytosol]. Transport of 1-Docosapentenoylglycerophosphocholine (Delta 4, 7, 10, 13, 16), Sn1-Lpc (22:5)-W6, Vescicular (EC 3.6.3.44, 3.6.3.1), no gene assigned. PMID 10856719. Closed in the default model.
- ATP [cytosol] + H2O [cytosol] + 1-Lignocericylglycerophosphocholine (24:0), Lysopc A C24 [cytosol] -> ADP [cytosol] + H+ [cytosol] + Pi [cytosol] + 1-Lignocericylglycerophosphocholine (24:0), Lysopc A C24 [extracellular]. Transport of 1-Lignocericylglycerophosphocholine (24:0), Lysopc A C24 (EC 3.6.3.44, 3.6.3.1), encoded by ABCB4 or ATP8B1 or ATP8B2 or ABCA1 or ATP10A. PMID 9070263, 11355874, 25947375. Closed in the default model.
- 1-Lignocericylglycerophosphocholine (24:0), Lysopc A C24 [extracellular] -> 1-Lignocericylglycerophosphocholine (24:0), Lysopc A C24 [cytosol]. Transport of 1-Lignocericylglycerophosphocholine (24:0), Lysopc A C24, Vescicular (EC 3.6.3.44, 3.6.3.1), no gene assigned. PMID 10856719. Closed in the default model.
- ATP [cytosol] + H2O [cytosol] + 1-Oleoylglycerophosphocholine (Delta 9) [cytosol] -> ADP [cytosol] + H+ [cytosol] + Pi [cytosol] + 1-Oleoylglycerophosphocholine (Delta 9) [extracellular]. Transport of 1-Oleoylglycerophosphocholine (Delta 9) (EC 3.6.3.44, 3.6.3.1), encoded by ABCB4 or ATP8B1 or ATP8B2 or ABCA1 or ATP10A. PMID 9070263, 11355874, 25947375. Closed in the default model.
- 1-Oleoylglycerophosphocholine (Delta 9) [extracellular] -> 1-Oleoylglycerophosphocholine (Delta 9) [cytosol]. Transport of 1-Oleoylglycerophosphocholine (Delta 9), Vescicular (EC 3.6.3.44, 3.6.3.1), no gene assigned. PMID 10856719. Closed in the default model.
- ATP [cytosol] + H2O [cytosol] + 1-Palmitoleoylglycerophosphocholine (Delta 9) [cytosol] -> ADP [cytosol] + H+ [cytosol] + Pi [cytosol] + 1-Palmitoleoylglycerophosphocholine (Delta 9) [extracellular]. Transport of 1-Palmitoleoylglycerophosphocholine (Delta 9) (EC 3.6.3.44, 3.6.3.1), encoded by ABCB4 or ATP8B1 or ATP8B2 or ABCA1 or ATP10A. PMID 9070263, 11355874, 25947375. Closed in the default model.
- 1-Palmitoleoylglycerophosphocholine (Delta 9) [extracellular] -> 1-Palmitoleoylglycerophosphocholine (Delta 9) [cytosol]. Transport of 1-Palmitoleoylglycerophosphocholine (Delta 9), Vescicular (EC 3.6.3.44, 3.6.3.1), no gene assigned. PMID 10856719. Closed in the default model.
- ATP [cytosol] + H2O [cytosol] + 1-Stearoylglycerophosphocholine [cytosol] -> ADP [cytosol] + H+ [cytosol] + Pi [cytosol] + 1-Stearoylglycerophosphocholine [extracellular]. Transport of 1-Stearoylglycerophosphocholine (EC 3.6.3.44, 3.6.3.1), encoded by ABCB4 or ATP8B1 or ATP8B2 or ABCA1 or ATP10A. PMID 9070263, 11355874, 25947375. Closed in the default model.
- 1-Stearoylglycerophosphocholine [extracellular] -> 1-Stearoylglycerophosphocholine [cytosol]. Transport of 1-Stearoylglycerophosphocholine, Vescicular (EC 3.6.3.44, 3.6.3.1), no gene assigned. PMID 10856719. Closed in the default model.
- ATP [cytosol] + H2O [cytosol] + 1-Didecanoylglycerophosphoethanolamine (C12:0 Pe) [cytosol] -> ADP [cytosol] + H+ [cytosol] + Pi [cytosol] + 1-Didecanoylglycerophosphoethanolamine (C12:0 Pe) [extracellular]. Transport of 1-Didecanoylglycerophosphoethanolamine (C12:0 Pe) (EC 3.6.3.1), encoded by ATP11A or ATP11C. PMID 25947375. Closed in the default model.
- 1-Didecanoylglycerophosphoethanolamine (C12:0 Pe) [extracellular] -> 1-Didecanoylglycerophosphoethanolamine (C12:0 Pe) [cytosol]. Transport of 1-Didecanoylglycerophosphoethanolamine (C12:0 Pe), Vescicular (EC 3.6.3.44, 3.6.3.1), no gene assigned. PMID 10856719. Closed in the default model.
- ATP [cytosol] + H2O [cytosol] + 1-Tridecanoylglycerophosphoethanolamine (C13:0 Pe) [cytosol] -> ADP [cytosol] + H+ [cytosol] + Pi [cytosol] + 1-Tridecanoylglycerophosphoethanolamine (C13:0 Pe) [extracellular]. Transport of 1-Tridecanoylglycerophosphoethanolamine (C13:0 Pe) (EC 3.6.3.1), encoded by ATP11A or ATP11C. PMID 25947375. Closed in the default model.
- 1-Tridecanoylglycerophosphoethanolamine (C13:0 Pe) [extracellular] -> 1-Tridecanoylglycerophosphoethanolamine (C13:0 Pe) [cytosol]. Transport of 1-Tridecanoylglycerophosphoethanolamine (C13:0 Pe), Vescicular (EC 3.6.3.44, 3.6.3.1), no gene assigned. PMID 10856719. Closed in the default model.
- ATP [cytosol] + H2O [cytosol] + 1-Myristoylglycerophosphoethanolamine (C14:0 Pe) [cytosol] -> ADP [cytosol] + H+ [cytosol] + Pi [cytosol] + 1-Myristoylglycerophosphoethanolamine (C14:0 Pe) [extracellular]. Transport of 1-Myristoylglycerophosphoethanolamine (C14:0 Pe) (EC 3.6.3.1), encoded by ATP11A or ATP11C. PMID 25947375. Closed in the default model.
- 1-Myristoylglycerophosphoethanolamine (C14:0 Pe) [extracellular] -> 1-Myristoylglycerophosphoethanolamine (C14:0 Pe) [cytosol]. Transport of 1-Myristoylglycerophosphoethanolamine (C14:0 Pe), Vescicular (EC 3.6.3.44, 3.6.3.1), no gene assigned. PMID 10856719. Closed in the default model.
- ATP [cytosol] + H2O [cytosol] + 1-Pentadecanoylglycerophosphoethanolamine (C15:0 Pe) [cytosol] -> ADP [cytosol] + H+ [cytosol] + Pi [cytosol] + 1-Pentadecanoylglycerophosphoethanolamine (C15:0 Pe) [extracellular]. Transport of 1-Pentadecanoylglycerophosphoethanolamine (C15:0 Pe) (EC 3.6.3.1), encoded by ATP11A or ATP11C. PMID 25947375. Closed in the default model.
- 1-Pentadecanoylglycerophosphoethanolamine (C15:0 Pe) [extracellular] -> 1-Pentadecanoylglycerophosphoethanolamine (C15:0 Pe) [cytosol]. Transport of 1-Pentadecanoylglycerophosphoethanolamine (C15:0 Pe), Vescicular (EC 3.6.3.44, 3.6.3.1), no gene assigned. PMID 10856719. Closed in the default model.
- ATP [cytosol] + H2O [cytosol] + 1-Hexadecenoylglycerophosphoethanolamine (C16:1 Pe, Delta 9) [cytosol] -> ADP [cytosol] + H+ [cytosol] + Pi [cytosol] + 1-Hexadecenoylglycerophosphoethanolamine (C16:1 Pe, Delta 9) [extracellular]. Transport of 1-Hexadecenoylglycerophosphoethanolamine (C16:1 Pe, Delta 9) (EC 3.6.3.1), encoded by ATP11A or ATP11C. PMID 25947375. Closed in the default model.
- 1-Hexadecenoylglycerophosphoethanolamine (C16:1 Pe, Delta 9) [extracellular] -> 1-Hexadecenoylglycerophosphoethanolamine (C16:1 Pe, Delta 9) [cytosol]. Transport of 1-Hexadecenoylglycerophosphoethanolamine (C16:1 Pe, Delta 9), Vescicular (EC 3.6.3.44, 3.6.3.1), no gene assigned. PMID 10856719. Closed in the default model.
- ATP [cytosol] + H2O [cytosol] + 1-Heptadecanoylglycerophosphoethanolamine (C17:0 Pe) [cytosol] -> ADP [cytosol] + H+ [cytosol] + Pi [cytosol] + 1-Heptadecanoylglycerophosphoethanolamine (C17:0 Pe) [extracellular]. Transport of 1-Heptadecanoylglycerophosphoethanolamine (C17:0 Pe) (EC 3.6.3.1), encoded by ATP11A or ATP11C. PMID 25947375. Closed in the default model.
- 1-Heptadecanoylglycerophosphoethanolamine (C17:0 Pe) [extracellular] -> 1-Heptadecanoylglycerophosphoethanolamine (C17:0 Pe) [cytosol]. Transport of 1-Heptadecanoylglycerophosphoethanolamine (C17:0 Pe), Vescicular (EC 3.6.3.44, 3.6.3.1), no gene assigned. PMID 10856719. Closed in the default model.
- ATP [cytosol] + H2O [cytosol] + 1-Eicosatrienoylglycerophosphoethanolamine (Delta 11, 14, 17), Lpe (20:3) [cytosol] -> ADP [cytosol] + H+ [cytosol] + Pi [cytosol] + 1-Eicosatrienoylglycerophosphoethanolamine (Delta 11, 14, 17), Lpe (20:3) [extracellular]. 1-Eicosatrienoylglycerophosphoethanolamine (Delta 11, 14, 17), Lpe (20:3) (EC 3.6.3.1), encoded by ATP11A or ATP11C. PMID 25947375. Closed in the default model.
- 1-Eicosatrienoylglycerophosphoethanolamine (Delta 11, 14, 17), Lpe (20:3) [extracellular] -> 1-Eicosatrienoylglycerophosphoethanolamine (Delta 11, 14, 17), Lpe (20:3) [cytosol]. 1-Eicosatrienoylglycerophosphoethanolamine (Delta 11, 14, 17), Lpe (20:3), Vescicular (EC 3.6.3.44, 3.6.3.1), no gene assigned. PMID 10856719. Closed in the default model.
- ATP [cytosol] + H2O [cytosol] + 1-Docosahexenoylglyceroethanolamine (Delta 4, 7, 10, 13, 16, 19), Lpe (22:6) [cytosol] -> ADP [cytosol] + H+ [cytosol] + Pi [cytosol] + 1-Docosahexenoylglyceroethanolamine (Delta 4, 7, 10, 13, 16, 19), Lpe (22:6) [extracellular]. Transport of 1-Docosahexenoylglyceroethanolamine (Delta 4, 7, 10, 13, 16, 19), Lpe (22:6) (EC 3.6.3.1), encoded by ATP11A or ATP11C. PMID 25947375. Closed in the default model.
- 1-Docosahexenoylglyceroethanolamine (Delta 4, 7, 10, 13, 16, 19), Lpe (22:6) [extracellular] -> 1-Docosahexenoylglyceroethanolamine (Delta 4, 7, 10, 13, 16, 19), Lpe (22:6) [cytosol]. Transport of 1-Docosahexenoylglyceroethanolamine (Delta 4, 7, 10, 13, 16, 19), Lpe (22:6), Vescicular (EC 3.6.3.44, 3.6.3.1), no gene assigned. PMID 10856719. Closed in the default model.
- ATP [cytosol] + H2O [cytosol] + 2-Linoleoylglycerophosphoethanolamine [cytosol] -> ADP [cytosol] + H+ [cytosol] + Pi [cytosol] + 2-Linoleoylglycerophosphoethanolamine [extracellular]. Transport of 2-Linoleoylglycerophosphoethanolamine (EC 3.6.3.1), encoded by ATP11A or ATP11C. PMID 25947375. Closed in the default model.
- 2-Linoleoylglycerophosphoethanolamine [extracellular] -> 2-Linoleoylglycerophosphoethanolamine [cytosol]. Transport of 2-Linoleoylglycerophosphoethanolamine, Vescicular (EC 3.6.3.44, 3.6.3.1), no gene assigned. PMID 10856719. Closed in the default model.
- ATP [cytosol] + H2O [cytosol] + 1-Arachidonoyl-Sn-Glycero-3-Phosphoethanolamine [cytosol] -> ADP [cytosol] + H+ [cytosol] + Pi [cytosol] + 1-Arachidonoyl-Sn-Glycero-3-Phosphoethanolamine [extracellular]. Transport of 1-Arachidonoyl-Sn-Glycero-3-Phosphoethanolamine (EC 3.6.3.1), encoded by ATP11A or ATP11C. PMID 25947375. Closed in the default model.